1319.3 (emmamglass/PATHGENN): Propanoate metabolism
Organism: Streptococcus sp. 'group B'
4 reactions and 6 genes.
The model file names no subsystems; reactions are grouped by the subsystem or pathway that their identifiers have in BiGG, VMH, KEGG or MetaCyc, so a group may be only a fragment of its pathway.
Identifiers like sak:SAK_0179 are KEGG genes, often of other species, which seem to stand in for this genome's matching genes.

reaction | equation | compartment | EC | gene rule | PMID
rxn00741_c: 2-Hydroxybutyrate:NAD+ oxidoreductase | 2-Hydroxybutyrate + NAD <-> NADH + H+ + 2-Oxobutyrate | cytosol | 1.1.1.27 | sak:SAK_0179 or sag:SAG0959 | -
rxn35425_c: 2-Oxobutanoate formate lyase | 2-Oxobutyrate + CoA <-> Propionyl-CoA + Formate | cytosol | 2.3.1.-, 2.3.1.54 | sag:SAG1727 or sagt:GBSCOH1_0312 | -
rxn28107_c: PTAALT-RXN | Phosphate + Propionyl-CoA <-> Propionyl phosphate + CoA | cytosol | 2.3.1.-, 2.3.1.222, 2.3.1.8 | sagt:GBSCOH1_0998 | -
rxn28091_c: ATP:propanoate phosphotransferase | Propionate + ATP <-> ADP + Propionyl phosphate | cytosol | 2.7.2.1, 2.7.2.15 | sag:SAG0168 | -